Histidine metabolism in Escherichia coli 2871950
Subsystem of AGORA2 Escherichia coli 2871950, a genome-scale metabolic model of Escherichia coli 2871950, version 2.01. It holds 16 reactions and 17 genes.

1. ATP phosphoribosyltransferase (ATPPRT), EC 2.4.2.17
   ATP + 5-Phospho-alpha-D-ribose 1-diphosphate -> Diphosphate + 1-(5-Phosphoribosyl)-ATP  (cytosol)
   Genes: 1116032.3.2176_1.peg

2. phosphoribosyl-ATP pyrophosphatase (PRATPP), EC 3.6.1.31
   Water + 1-(5-Phosphoribosyl)-ATP -> proton + Diphosphate + 1-(5-Phosphoribosyl)-AMP  (cytosol)
   Genes: 1116032.3.2183_5_4.peg

3. phosphoribosyl-AMP cyclohydrolase (PRAMPC), EC 3.5.4.19
   Water + 1-(5-Phosphoribosyl)-AMP -> 1-(5-Phosphoribosyl)-5-[(5-phosphoribosylamino)methylideneamino]imidazole-4-carboxamide  (cytosol)
   Genes: 1116032.3.2183_5_4.peg

4. 1-(5-phosphoribosyl)-5-[(5-phosphoribosylamino)methylideneamino)imidazole-4-carboxamide isomerase (PRMICI), EC 5.3.1.16
   1-(5-Phosphoribosyl)-5-[(5-phosphoribosylamino)methylideneamino]imidazole-4-carboxamide <-> 5-[(5-phospho-1-deoxyribulos-1-ylamino)methylideneamino]-1-(5-phosphoribosyl)imidazole-4-carboxamide  (cytosol)
   Genes: 1116032.3.2181_6.peg

5. Imidazole-glycerol-3-phosphate synthase (IG3PS), EC 2.4.2.-
   L-glutamine + 5-[(5-phospho-1-deoxyribulos-1-ylamino)methylideneamino]-1-(5-phosphoribosyl)imidazole-4-carboxamide -> 5-Amino-1-(5-Phospho-D-ribosyl)imidazole-4-carboxamide + D-erythro-1-(Imidazol-4-yl)glycerol 3-phosphate + L-glutamate + proton  (cytosol)
   Genes: 1116032.3.2180_7.peg

6. imidazoleglycerol-phosphate dehydratase (IGPDH), EC 4.2.1.19
   D-erythro-1-(Imidazol-4-yl)glycerol 3-phosphate -> Water + 3-(Imidazol-4-yl)-2-oxopropyl phosphate  (cytosol)
   Genes: 1116032.3.2179_11_8.peg

7. Histidinol-phosphate aminotransferase (EC 2.6.1.9) (HSTPTr)
   2-Oxoglutarate + L-Histidinol phosphate <-> L-glutamate + 3-(Imidazol-4-yl)-2-oxopropyl phosphate  (cytosol)
   Genes: 1116032.3.2178_9.peg

8. formimidoylglutamase (FGLU), EC 3.5.3.8
   N-Formimidoyl-L-glutamate + Water + proton -> Formamide + L-glutamate  (cytosol)
   Genes: EC2871950_RS22750

9. histidinol-phosphatase (HISTP), EC 3.1.3.15
   Water + L-Histidinol phosphate -> L-Histidinol + hydrogenphosphate  (cytosol)
   Genes: 1116032.3.2179_11_8.peg

10. histidinol dehydrogenase (HISTD), EC 1.1.1.23
   Water + L-Histidinol + 2 Nicotinamide adenine dinucleotide -> 3 proton + L-histidine + 2 Nicotinamide adenine dinucleotide - reduced  (cytosol)
   Genes: 1116032.3.2177_15.peg

11. Histidine Decarboxylase (HISDC), EC 4.1.1.22, 4.1.1.28
   proton + L-histidine -> Carbon dioxide + Histamine  (cytosol)
   Genes: EC2871950_RS22480 or WP_001385005.1

12. L-histidinol:NAD+ oxidoreductase (HISTDOX)
   L-Histidinol + Nicotinamide adenine dinucleotide <-> proton + L-Histidinal + Nicotinamide adenine dinucleotide - reduced  (cytosol)
   Genes: (EC2871950_RS11140 or WP_001705176.1) or (EC2871950_RS11140 or WP_001705176.1)

13. L-histidinal:NAD+ oxidoreductase (HISTLOX)
   Water + L-Histidinal + Nicotinamide adenine dinucleotide -> 2 proton + L-histidine + Nicotinamide adenine dinucleotide - reduced  (cytosol)
   Genes: (WP_001705176.1 or EC2871950_RS11140) or (WP_001705176.1 or EC2871950_RS11140)

14. Imidazole Acetaldeyde Dehydrogenase (IMACTD), EC 1.2.1.3
   Water + imidazole-4-acetaldehyde + Nicotinamide adenine dinucleotide -> 2 proton + imidazol-4-ylacetate + Nicotinamide adenine dinucleotide - reduced  (cytosol)
   Genes: WP_000153502.1 or WP_000183980.1 or WP_001706467.1

15. iad[c] amidohydrolase (INHINDH), EC 3.5.1.4
   Water + Indole-3-acetamide -> indole-3-acetate + Ammonium  (cytosol)
   Genes: EC2871950_RS01095

16. N-Formyl-L-aspartate amidohydrolase (NFASPAH)
   Water + N-Formyl-L-aspartate <-> L-aspartate + Formate  (cytosol)
   Genes: EC2871950_RS09665

Genes: 1116032.3.2176_1.peg, EC2871950_RS22750, EC2871950_RS22480, WP_001385005.1, 1116032.3.2177_15.peg, EC2871950_RS11140, WP_001705176.1, 1116032.3.2179_11_8.peg, 1116032.3.2178_9.peg, 1116032.3.2180_7.peg, WP_000153502.1, WP_000183980.1, WP_001706467.1, EC2871950_RS01095, EC2871950_RS09665, 1116032.3.2183_5_4.peg, 1116032.3.2181_6.peg